Cardiolipin Biosynthesis CL(16:1(9Z)/18:0/16:1(9Z)/18:0) (SMP0069053, PW070066)

Organism: Mus musculus
Category: Metabolic

Description
Cardiolipin (CL) is an important component of the inner mitochondrial membrane where it constitutes about 20% of the total lipid composition. It is essential for the optimal function of numerous enzymes that are involved in mitochondrial energy metabolism (Wikipedia). Cardiolipin biosynthesis occurs mainly in the mitochondria, but there also exists an alternative synthesis route for CDP-diacylglycerol that takes place in the endoplasmic reticulum. This second route may supplement this pathway. All membrane-localized enzymes are coloured dark green in the image. First, dihydroxyacetone phosphate (or glycerone phosphate) from glycolysis is used by the cytosolic enzyme glycerol-3-phosphate dehydrogenase [NAD(+)] to synthesize sn-glycerol 3-phosphate. Second, the mitochondrial outer membrane enzyme glycerol-3-phosphate acyltransferase esterifies an acyl-group to the sn-1 position of sn-glycerol 3-phosphate to form 1-acyl-sn-glycerol 3-phosphate (lysophosphatidic acid or LPA). Third, the enzyme 1-acyl-sn-glycerol-3-phosphate acyltransferase converts LPA into phosphatidic acid (PA or 1,2-diacyl-sn-glycerol 3-phosphate) by esterifying an acyl-group to the sn-2 position of the glycerol backbone. PA is then transferred to the inner mitochondrial membrane to continue cardiolipin synthesis. Fourth, magnesium-dependent phosphatidate cytidylyltransferase catalyzes the conversion of PA into CDP-diacylglycerol. Fifth, CDP-diacylglycerol--glycerol-3-phosphate 3-phosphatidyltransferase synthesizes phosphatidylglycerophosphate (PGP). Sixth, phosphatidylglycerophosphatase and protein-tyrosine phosphatase dephosphorylates PGP to form phosphatidylglycerol (PG). Last, cardiolipin synthase catalyzes the synthesis of cardiolipin by transferring a phosphatidyl group from a second CDP-diacylglycerol to PG. It requires a divalent metal cation cofactor.

Reactions
1. NADH + Dihydroxyacetone phosphate + Hydrogen Ion => NAD + Glycerol 3-phosphate; catalyst: Glycerol-3-phosphate dehydrogenase [NAD(+)], cytoplasmic (Gpd1)
2. Palmitoleyl-CoA + Glycerol 3-phosphate => Coenzyme A + LPA(16:1(9Z)/0:0); catalyst: Glycerol-3-phosphate acyltransferase 1, mitochondrial (Gpam)
3. Stearoyl-CoA + LPA(16:1(9Z)/0:0) => Coenzyme A + PA(16:1(9Z)/18:0); catalyst: 1-acyl-sn-glycerol-3-phosphate acyltransferase epsilon (Agpat5)
4. Transport: PA(16:1(9Z)/18:0) [Mitochondrial Outer Membrane] => PA(16:1(9Z)/18:0) [Mitochondrial Inner Membrane]
5. PA(16:1(9Z)/18:0) + Cytidine triphosphate => Pyrophosphate + CDP-DG(16:1(9Z)/18:0); catalyst: Phosphatidate cytidylyltransferase 2 (Cds2); EC 2.7.7.41
6. CDP-DG(16:1(9Z)/18:0) + Glycerol 3-phosphate => PGP(16:1(9Z)/18:0) + Cytidine monophosphate; catalyst: CDP-diacylglycerol--glycerol-3-phosphate 3-phosphatidyltransferase, mitochondrial (Pgs1); EC 2.7.8.5
7. PGP(16:1(9Z)/18:0) + Water => PG(16:1(9Z)/18:0) + Phosphate; catalyst: Phosphatidylglycerophosphatase and protein-tyrosine phosphatase 1 (Ptpmt1)
8. PG(16:1(9Z)/18:0) + CDP-DG(16:1(9Z)/18:0) => Cytidine monophosphate + CL(16:1(9Z)/18:0/16:1(9Z)/18:0); catalyst: Cardiolipin synthase (CMP-forming) (Crls1)

Linked pathways
Glycolysis via Dihydroxyacetone phosphate

Proteins
Glycerol-3-phosphate acyltransferase 1, mitochondrial (Gpam, Q61586); Phosphatidylglycerophosphatase and protein-tyrosine phosphatase 1 (Ptpmt1, Q66GT5); CDP-diacylglycerol--glycerol-3-phosphate 3-phosphatidyltransferase, mitochondrial (Pgs1, Q8BHF7); Phosphatidate cytidylyltransferase 2 (Cds2, Q99L43); 1-acyl-sn-glycerol-3-phosphate acyltransferase epsilon (Agpat5, Q9D1E8); Cardiolipin synthase (CMP-forming) (Crls1, Q80ZM8); Glycerol-3-phosphate dehydrogenase [NAD(+)], cytoplasmic (Gpd1, P13707)

Metabolites
CDP-DG(16:1(9Z)/18:0); CL(16:1(9Z)/18:0/16:1(9Z)/18:0); Coenzyme A; Cytidine monophosphate; Cytidine triphosphate; Dihydroxyacetone phosphate; Glycerol 3-phosphate; Hydrogen Ion; LPA(16:1(9Z)/0:0); NAD; NADH; PA(16:1(9Z)/18:0); PG(16:1(9Z)/18:0); PGP(16:1(9Z)/18:0); Palmitoleyl-CoA; Phosphate; Pyrophosphate; Stearoyl-CoA; Water